One subsystem of AGORA2 Salmonella enterica subsp enterica serovar Enteritidis str 607307 6, a genome-scale metabolic model of Salmonella enterica subsp enterica serovar Enteritidis str 607307 6, version 2.01: 9 reactions and 8 genes.

reaction | equation | compartment | EC | gene rule | PMID
Ferrochelatase, Cytosol | Fe2+ + Protoporphyrin => 2 proton + Protoheme | cytosol | - | SEEE3076_RS31265 | -
Heme O synthase | Farnesyl diphosphate + Water + Protoheme => Heme O + Diphosphate | cytosol | 2.5.1.- | SEEE3076_RS31505 | -
glutamate-1-semialdehyde aminotransferase | L-Glutamate 1-semialdehyde <=> 5-Amino-4-oxopentanoate | cytosol | 5.4.3.8 | SEEE3076_RS25275 | -
Porphobilinogen Synthase | 2 5-Amino-4-oxopentanoate => 2 Water + proton + Porphobilinogen | cytosol | 4.2.1.24 | SEEE3076_RS31845 | -
Hydroxymethylbilane Synthase | Water + 4 Porphobilinogen => Hydroxymethylbilane + 4 Ammonium | cytosol | 2.5.1.61, 4.3.1.8 | SEEE3076_RS27100 | -
Uroporphyrinogen-Iii Synthase | Hydroxymethylbilane => Water + Uroporphyrinogen III | cytosol | 4.2.1.75 | SEEE3076_RS27095 | -
Uroporphyrinogen Decarboxylase (Uroporphyrinogen Iii) | 4 proton + Uroporphyrinogen III => 4 Carbon dioxide + Coproporphyrinogen III | cytosol | 4.1.1.37 | SEEE3076_RS24990 | -
Coproporphyrinogen Oxidase (O2 Required) | Coproporphyrinogen III + 2 proton + O2 => 2 Carbon dioxide + 2 Water + Protoporphyrinogen IX | cytosol | 1.3.3.3 | SEEE3076_RS29655 | -
uroporphyrinogen decarboxylase (uroporphyrinogen I) | UroporphyrinogenI + 4 proton => 4 Carbon dioxide + Coproporphyrinogen I | cytosol | 4.1.1.37 | SEEE3076_RS24990 | -

Genes: SEEE3076_RS29655, SEEE3076_RS31265, SEEE3076_RS25275, SEEE3076_RS31505, SEEE3076_RS27100, SEEE3076_RS31845, SEEE3076_RS27095, SEEE3076_RS24990

Subsystem: Heme synthesis